Tepidimicrobiaceae_MAG_02_testmultiplegenomes (TheMEMOLab/SalmonMicrobialGenomeAtlas_SMGA): Sulfur metabolism
Organism: an organism or community that the file does not name
4 reactions and 4 genes.

1. Sulfite reductase (ferredoxin) (FXXRDO)
   3 Oxidized ferredoxin + 3 Water + Hydrogen sulfide <-> 3 Reduced ferredoxin + 2 proton + Sulfite  (cytosol)
   Genes: Tepidimicrobiaceae_MAG_02__testmultiplegenomes.RAST.CDS.1220

2. Thiosulfate Sulfurtransferase (THSFST)
   hydrogen cyanide + thiosulfate(2-) <-> proton + Sulfite + thiocyanate  (cytosol)
   Genes: Tepidimicrobiaceae_MAG_02__testmultiplegenomes.RAST.CDS.1701

3. AMP,sulfite:thioredoxin-disulfide oxidoreductase(adenosine-5-phosphosulfate-forming) (PAAMOR)
   Water + Phosphoadenosine phosphosulfate + Reduced thioredoxin -> AMP + 2 proton + hydrogenphosphate + Sulfite + Oxidized thioredoxin  (cytosol)
   Genes: Tepidimicrobiaceae_MAG_02__testmultiplegenomes.RAST.CDS.1217

4. Thioredoxin reductase (EC 1.8.1.9) (TRDRr)
   proton + Nicotinamide adenine dinucleotide phosphate - reduced + Oxidized thioredoxin <-> Nicotinamide adenine dinucleotide phosphate + Reduced thioredoxin  (cytosol)
   Genes: Tepidimicrobiaceae_MAG_02__testmultiplegenomes.RAST.CDS.967